Cardiolipin Biosynthesis CL(8:0/8:0/i-12:0/a-25:0) (SMP0346353)

Organism: Homo sapiens
Category: Metabolite Pathway / Metabolic

Description:
Cardiolipin (CL) is an important component of the inner mitochondrial membrane where it constitutes about 20% of the total lipid composition. It is essential for the optimal function of numerous enzymes that are involved in mitochondrial energy metabolism (Wikipedia). Cardiolipin biosynthesis occurs mainly in the mitochondria, but there also exists an alternative synthesis route for CDP-diacylglycerol that takes place in the endoplasmic reticulum. This second route may supplement this pathway. All membrane-localized enzymes are coloured dark green in the image. First, dihydroxyacetone phosphate (or glycerone phosphate) from glycolysis is used by the cytosolic enzyme glycerol-3-phosphate dehydrogenase [NAD(+)] to synthesize sn-glycerol 3-phosphate. Second, the mitochondrial outer membrane enzyme glycerol-3-phosphate acyltransferase esterifies an acyl-group to the sn-1 position of sn-glycerol 3-phosphate to form 1-acyl-sn-glycerol 3-phosphate (lysophosphatidic acid or LPA). Third, the enzyme 1-acyl-sn-glycerol-3-phosphate acyltransferase converts LPA into phosphatidic acid (PA or 1,2-diacyl-sn-glycerol 3-phosphate) by esterifying an acyl-group to the sn-2 position of the glycerol backbone. PA is then transferred to the inner mitochondrial membrane to continue cardiolipin synthesis. Fourth, magnesium-dependent phosphatidate cytidylyltransferase catalyzes the conversion of PA into CDP-diacylglycerol. Fifth, CDP-diacylglycerol--glycerol-3-phosphate 3-phosphatidyltransferase synthesizes phosphatidylglycerophosphate (PGP). Sixth, phosphatidylglycerophosphatase and protein-tyrosine phosphatase dephosphorylates PGP to form phosphatidylglycerol (PG). Last, cardiolipin synthase catalyzes the synthesis of cardiolipin by transferring a phosphatidyl group from a second CDP-diacylglycerol to PG. It requires a divalent metal cation cofactor.

Reactions among these elements:
1. Dihydroxyacetone phosphate + NADH => Glycerol 3-phosphate + NAD; enzyme: Glycerol-3-phosphate dehydrogenase [NAD(+)], cytoplasmic (GPD1)
2. Octanoyl-CoA + Glycerol 3-phosphate => Coenzyme A + LysoPA(8:0/0:0); enzyme: Glycerol-3-phosphate acyltransferase (GPAM)
3. LysoPA(8:0/0:0) + Octanoyl-CoA => Coenzyme A + PA(8:0/8:0); enzyme: 1-Acyl-sn-glycerol-3-phosphate acyltransferase epsilon

Proteins:
Glycerol-3-phosphate dehydrogenase [NAD(+)], cytoplasmic (GPD1, P21695); 1-Acyl-sn-glycerol-3-phosphate acyltransferase epsilon (AGPAT5, Q9NUQ2); Phosphatidate cytidylyltransferase 2 (CDS2, O95674); CDP-diacylglycerol--glycerol-3-phosphate 3-phosphatidyltransferase, mitochondrial (PGS1, Q32NB8); Phosphatidylglycerophosphatase and protein-tyrosine phosphatase 1 (PTPMT1, Q8WUK0); Cardiolipin synthase (CRLS1, Q9UJA2); Glycerol-3-phosphate acyltransferase

Genes in the diagram:
GPAM

Metabolites:
CDP-DG(i-12:0/a-25:0); Coenzyme A; Cytidine monophosphate; Cytidine triphosphate; Dihydroxyacetone phosphate; Glycerol 3-phosphate; Hydrogen Ion; LysoPA(8:0/0:0); NAD; NADH; Octanoyl-CoA; PA(8:0/8:0); PG(16:0/16:0); Phosphate; Pyrophosphate; Water

References:
PMID 16678169, PMID 21173190, PMID 22409430, PMID 16460752, PMID 24549054, PMID 7772607, PMID 14702039, PMID 17974005